# Biosynthesis of cofactors - Bacteroides nordii
KEGG pathway bno01240
Organism: Bacteroides nordii (Prokaryotes > Bacteria > Bacteroidota > Bacteroides)
Projected from a reference pathway through KEGG orthologs, so not all of it need apply to this organism.
Class: Pathway map

[Riboflavin biosynthesis, plants and bacteria, GTP => riboflavin/FMN/FAD (module M00125, complete in this genome)]
1. GTP => 2,5-Diamino-6-(5-phospho-D-ribosylamino)pyrimidin-4(3H)-one. GTP + 4 H2O <=> Formate + 2,5-Diamino-6-(5-phospho-D-ribosylamino)pyrimidin-4(3H)-one + 2 Orthophosphate (R00425, EC 3.5.4.25). Catalysed by 3,4-dihydroxy 2-butanone 4-phosphate synthase / GTP cyclohydrolase II: K8P02_21470.
2. 2,5-Diamino-6-(5-phospho-D-ribosylamino)pyrimidin-4(3H)-one => 5-Amino-6-(5'-phosphoribosylamino)uracil. 2,5-Diamino-6-(5-phospho-D-ribosylamino)pyrimidin-4(3H)-one + H2O <=> 5-Amino-6-(5'-phosphoribosylamino)uracil + Ammonia (R03459, EC 3.5.4.26). Catalysed by diaminohydroxyphosphoribosylaminopyrimidine deaminase / 5-amino-6-(5-phosphoribosylamino)uracil reductase: ribD (K8P02_20720).
3. 5-Amino-6-(5'-phosphoribosylamino)uracil => 5-Amino-6-(5'-phospho-D-ribitylamino)uracil. 5-Amino-6-(5'-phospho-D-ribitylamino)uracil + NADP+ <=> 5-Amino-6-(5'-phosphoribosylamino)uracil + NADPH + H+ (R03458, EC 1.1.1.193). Catalysed by diaminohydroxyphosphoribosylaminopyrimidine deaminase / 5-amino-6-(5-phosphoribosylamino)uracil reductase: ribD.
4. 5-Amino-6-(5'-phospho-D-ribitylamino)uracil => 5-Amino-6-(1-D-ribitylamino)uracil. 5-Amino-6-(5'-phospho-D-ribitylamino)uracil + H2O <=> 5-Amino-6-(1-D-ribitylamino)uracil + Orthophosphate (R07280, EC 3.1.3.104). Catalysed by 5-amino-6-(5-phospho-D-ribitylamino)uracil phosphatase: K8P02_13310.
5. New starting compound: D-Ribulose 5-phosphate => L-3,4-Dihydroxybutan-2-one 4-phosphate. D-Ribulose 5-phosphate <=> L-3,4-Dihydroxybutan-2-one 4-phosphate + Formate (R07281, EC 4.1.99.12). Catalysed by 3,4-dihydroxy 2-butanone 4-phosphate synthase / GTP cyclohydrolase II: K8P02_21470.
6. 5-Amino-6-(1-D-ribitylamino)uracil + L-3,4-Dihydroxybutan-2-one 4-phosphate => 6,7-Dimethyl-8-(D-ribityl)lumazine. 5-Amino-6-(1-D-ribitylamino)uracil + L-3,4-Dihydroxybutan-2-one 4-phosphate <=> 6,7-Dimethyl-8-(D-ribityl)lumazine + 2 H2O + Orthophosphate (R04457, EC 2.5.1.78). Catalysed by 6,7-dimethyl-8-ribityllumazine synthase: ribH (K8P02_01255).
7. 6,7-Dimethyl-8-(D-ribityl)lumazine => Riboflavin. 2 6,7-Dimethyl-8-(D-ribityl)lumazine <=> Riboflavin + 5-Amino-6-(1-D-ribitylamino)uracil (R00066, EC 2.5.1.9). Catalysed by riboflavin synthase: K8P02_10200.
8. Riboflavin => FMN. ATP + Riboflavin <=> ADP + FMN (R00549, EC 2.7.1.26). Catalysed by riboflavin kinase / FMN adenylyltransferase: K8P02_16740.
9. FMN => FAD. ATP + FMN <=> Diphosphate + FAD (R00161, EC 2.7.7.2). Catalysed by riboflavin kinase / FMN adenylyltransferase: K8P02_16740.

[Tetrahydrofolate biosynthesis, GTP => THF (module M00126, complete in this genome)]
1. GTP => Formamidopyrimidine nucleoside triphosphate. GTP + H2O <=> Formamidopyrimidine nucleoside triphosphate (R00428, EC 3.5.4.16). Catalysed by GTP cyclohydrolase IA: folE (K8P02_14000).
2. Formamidopyrimidine nucleoside triphosphate => 2,5-Diaminopyrimidine nucleoside triphosphate. Formamidopyrimidine nucleoside triphosphate + H2O <=> 2,5-Diaminopyrimidine nucleoside triphosphate + Formate (R05046, EC 3.5.4.16). Catalysed by GTP cyclohydrolase IA: folE.
3. 2,5-Diaminopyrimidine nucleoside triphosphate <=> 2,5-Diamino-6-(5'-triphosphoryl-3',4'-trihydroxy-2'-oxopentyl)-amino-4-oxopyrimidine (R05048, EC 3.5.4.16). Catalysed by GTP cyclohydrolase IA: folE.
4. 2,5-Diamino-6-(5'-triphosphoryl-3',4'-trihydroxy-2'-oxopentyl)-amino-4-oxopyrimidine => 7,8-Dihydroneopterin 3'-triphosphate. 7,8-Dihydroneopterin 3'-triphosphate + H2O <=> 2,5-Diamino-6-(5'-triphosphoryl-3',4'-trihydroxy-2'-oxopentyl)-amino-4-oxopyrimidine (R04639, EC 3.5.4.16). Catalysed by GTP cyclohydrolase IA: folE.
5. 7,8-Dihydroneopterin 3'-triphosphate => Dihydroneopterin phosphate. Reaction R04638. No gene is listed for this step.
6. Dihydroneopterin phosphate => 7,8-Dihydroneopterin. Reaction R04621. No gene is listed for this step.
- Alternative to steps 5-6: 7,8-Dihydroneopterin 3'-triphosphate => 7,8-Dihydroneopterin. 7,8-Dihydroneopterin 3'-triphosphate + 3 H2O <=> 7,8-Dihydroneopterin + 3 Orthophosphate (R04620, EC 3.1.3.1). Catalysed by alkaline phosphatase: K8P02_16175, K8P02_17985, K8P02_20590.
7. 7,8-Dihydroneopterin => 6-(Hydroxymethyl)-7,8-dihydropterin. 7,8-Dihydroneopterin <=> Glycolaldehyde + 6-(Hydroxymethyl)-7,8-dihydropterin (R03504, EC 4.1.2.25). Catalysed by 7,8-dihydroneopterin aldolase/epimerase/oxygenase: folB (K8P02_13680).
8. 6-(Hydroxymethyl)-7,8-dihydropterin => 6-Hydroxymethyl-7,8-dihydropterin diphosphate. ATP + 6-(Hydroxymethyl)-7,8-dihydropterin <=> AMP + 6-Hydroxymethyl-7,8-dihydropterin diphosphate (R03503, EC 2.7.6.3). Catalysed by 2-amino-4-hydroxy-6-hydroxymethyldihydropteridine diphosphokinase: K8P02_08180, folK (K8P02_18585).
9. From the product of step 7: 6-(Hydroxymethyl)-7,8-dihydropterin => Dihydropteroate. 6-(Hydroxymethyl)-7,8-dihydropterin + 4-Aminobenzoate <=> Dihydropteroate + H2O (R03066, EC 2.5.1.15). Catalysed by dihydropteroate synthase: folP (K8P02_20480).
10. From the product of step 8: 6-Hydroxymethyl-7,8-dihydropterin diphosphate => Dihydropteroate. 6-Hydroxymethyl-7,8-dihydropterin diphosphate + 4-Aminobenzoate <=> Diphosphate + Dihydropteroate (R03067, EC 2.5.1.15). Catalysed by dihydropteroate synthase: folP.
11. Dihydropteroate => Dihydrofolate. ATP + Dihydropteroate + L-Glutamate <=> ADP + Orthophosphate + Dihydrofolate (R02237, EC 6.3.2.12, 6.3.2.17). Catalysed by dihydrofolate synthase / folylpolyglutamate synthase: K8P02_10375.
12. Dihydrofolate <=> Tetrahydrofolate. Tetrahydrofolate + NAD+ <=> Dihydrofolate + NADH + H+ (R00936, EC 1.5.1.3). Catalysed by dihydrofolate reductase: K8P02_01475. Alternatively: Tetrahydrofolate + NADP+ <=> Dihydrofolate + NADPH + H+ (R00939, EC 1.5.1.3). Catalysed by dihydrofolate reductase: K8P02_01475.

[De novo pyrimidine biosynthesis, glutamine (+ PRPP) => UMP (module M00051, complete in this genome)]
1. L-Glutamine => Carbamoyl phosphate. 2 ATP + L-Glutamine + HCO3- + H2O <=> 2 ADP + Orthophosphate + L-Glutamate + Carbamoyl phosphate (R00575, EC 6.3.5.5). Catalysed by carbamoyl-phosphate synthase large subunit: carB (K8P02_05530), carB (K8P02_15000); carbamoyl-phosphate synthase small subunit: carA (K8P02_05525).
2. Carbamoyl phosphate => N-Carbamoyl-L-aspartate. Carbamoyl phosphate + L-Aspartate <=> Orthophosphate + N-Carbamoyl-L-aspartate (R01397, EC 2.1.3.2). Catalysed by aspartate carbamoyltransferase catalytic subunit: pyrB (K8P02_08190); aspartate carbamoyltransferase regulatory subunit: pyrI (K8P02_08195).
3. N-Carbamoyl-L-aspartate => (S)-Dihydroorotate. (S)-Dihydroorotate + H2O <=> N-Carbamoyl-L-aspartate (R01993, EC 3.5.2.3). Catalysed by dihydroorotase: K8P02_04535.
4. (S)-Dihydroorotate => Orotate. (S)-Dihydroorotate + Fumarate <=> Orotate + Succinate (R01867, EC 1.3.98.1). Catalysed by dihydroorotate dehydrogenase (fumarate): K8P02_06300. Alternatively: (S)-Dihydroorotate + NAD+ <=> Orotate + H+ + NADH (R01869, EC 1.3.1.14). Catalysed by dihydroorotate dehydrogenase electron transfer subunit: K8P02_07390; dihydroorotate dehydrogenase (NAD+) catalytic subunit: K8P02_07385.
5. Orotate + 5-Phospho-alpha-D-ribose 1-diphosphate => Orotidine 5'-phosphate. Orotidine 5'-phosphate + Diphosphate <=> Orotate + 5-Phospho-alpha-D-ribose 1-diphosphate (R01870, EC 2.4.2.10). Catalysed by orotate phosphoribosyltransferase: pyrE (K8P02_20735).
6. Orotidine 5'-phosphate => UMP. Orotidine 5'-phosphate <=> UMP + CO2 (R00965, EC 4.1.1.23). Catalysed by orotidine-5'-phosphate decarboxylase: pyrF (K8P02_01105).

[NAD biosynthesis, aspartate => quinolinate => NAD (module M00115, complete in this genome)]
1. L-Aspartate => Iminoaspartate. L-Aspartate + Oxygen <=> Iminoaspartate + Hydrogen peroxide (R00481, EC 1.4.3.16). Catalysed by L-aspartate oxidase: nadB (K8P02_18225). Alternatively: L-Aspartate + NAD+ <=> Iminoaspartate + NADH + H+ (R07410, EC 1.4.1.21). Catalysed by aspartate dehydrogenase: K8P02_01985. Alternatively: L-Aspartate + NADP+ <=> Iminoaspartate + NADPH + H+ (R07407, EC 1.4.1.21). Catalysed by aspartate dehydrogenase: K8P02_01985.
2. Iminoaspartate => Quinolinate. Quinolinate + 2 H2O + Orthophosphate <=> Iminoaspartate + Glycerone phosphate (R04292, EC 2.5.1.72). Catalysed by quinolinate synthase: nadA (K8P02_18135).
3. Quinolinate => Nicotinate D-ribonucleotide. Nicotinate D-ribonucleotide + Diphosphate + CO2 <=> Quinolinate + 5-Phospho-alpha-D-ribose 1-diphosphate (R03348, EC 2.4.2.19). Catalysed by nicotinate-nucleotide pyrophosphorylase (carboxylating): nadC (K8P02_11450).
4. Nicotinate D-ribonucleotide => Deamino-NAD+. ATP + Nicotinate D-ribonucleotide <=> Diphosphate + Deamino-NAD+ (R03005, EC 2.7.7.18). Catalysed by nicotinate-nucleotide adenylyltransferase: K8P02_13370.
5. Deamino-NAD+ => NAD+. ATP + Deamino-NAD+ + L-Glutamine + H2O <=> AMP + Diphosphate + NAD+ + L-Glutamate (R00257, EC 6.3.5.1). Catalysed by NAD+ synthase (glutamine-hydrolysing): K8P02_04400.

[Pyrimidine ribonucleotide biosynthesis, UMP => UDP/UTP,CDP/CTP (module M00052, complete in this genome)]
1. UMP <=> UDP. ATP + UMP <=> ADP + UDP (R00158, EC 2.7.4.22). Catalysed by uridylate kinase: pyrH (K8P02_00140).
2. UDP <=> UTP. ATP + UDP <=> ADP + UTP (R00156, EC 2.7.4.6). Catalysed by nucleoside-diphosphate kinase: ndk (K8P02_14030).
3. UTP => CTP. ATP + UTP + Ammonia <=> ADP + Orthophosphate + CTP (R00571, EC 6.3.4.2). Catalysed by CTP synthase: K8P02_06060. Alternatively: ATP + UTP + L-Glutamine + H2O <=> ADP + Orthophosphate + CTP + L-Glutamate (R00573, EC 6.3.4.2). Catalysed by CTP synthase: K8P02_06060.
4. CTP <=> CDP. ATP + CDP <=> ADP + CTP (R00570, EC 2.7.4.6). Catalysed by nucleoside-diphosphate kinase: ndk.

[Pantothenate biosynthesis, valine/L-aspartate => pantothenate (module M00119, complete in this genome)]
1. L-Valine <=> 3-Methyl-2-oxobutanoic acid. L-Valine + 2-Oxoglutarate <=> 3-Methyl-2-oxobutanoic acid + L-Glutamate (R01214, EC 2.6.1.42). Catalysed by branched-chain amino acid aminotransferase: K8P02_14655.
2. 3-Methyl-2-oxobutanoic acid => 2-Dehydropantoate. 5,10-Methylenetetrahydrofolate + 3-Methyl-2-oxobutanoic acid + H2O <=> Tetrahydrofolate + 2-Dehydropantoate (R01226, EC 2.1.2.11). Catalysed by 3-methyl-2-oxobutanoate hydroxymethyltransferase: panB (K8P02_09520).
3. 2-Dehydropantoate => (R)-Pantoate. (R)-Pantoate + NADP+ <=> 2-Dehydropantoate + NADPH + H+ (R02472, EC 1.1.1.169). Catalysed by 2-dehydropantoate 2-reductase: K8P02_18035.
4. New starting compound: L-Aspartate => beta-Alanine. L-Aspartate <=> beta-Alanine + CO2 (R00489, EC 4.1.1.11). Catalysed by aspartate 1-decarboxylase: K8P02_01720.
5. (R)-Pantoate + beta-Alanine => Pantothenate. ATP + (R)-Pantoate + beta-Alanine <=> AMP + Diphosphate + Pantothenate (R02473, EC 6.3.2.1). Catalysed by pantoate--beta-alanine ligase: panC (K8P02_01715).

[Coenzyme A biosynthesis, pantothenate => CoA (module M00120, complete in this genome)]
1. Pantothenate => D-4'-Phosphopantothenate. ATP + Pantothenate <=> ADP + D-4'-Phosphopantothenate (R03018, EC 2.7.1.33). Catalysed by type III pantothenate kinase: K8P02_02190.
2. D-4'-Phosphopantothenate => (R)-4'-Phosphopantothenoyl-L-cysteine. CTP + D-4'-Phosphopantothenate + L-Cysteine <=> CMP + Diphosphate + (R)-4'-Phosphopantothenoyl-L-cysteine (R04231, EC 6.3.2.5). Catalysed by phosphopantothenoylcysteine decarboxylase / phosphopantothenate---cysteine ligase: coaBC (K8P02_10405).
3. (R)-4'-Phosphopantothenoyl-L-cysteine => Pantetheine 4'-phosphate. (R)-4'-Phosphopantothenoyl-L-cysteine <=> Pantetheine 4'-phosphate + CO2 (R03269, EC 4.1.1.36). Catalysed by phosphopantothenoylcysteine decarboxylase / phosphopantothenate---cysteine ligase: coaBC.
4. Pantetheine 4'-phosphate => Dephospho-CoA. ATP + Pantetheine 4'-phosphate <=> Diphosphate + Dephospho-CoA (R03035, EC 2.7.7.3). Catalysed by pantetheine-phosphate adenylyltransferase: coaD (K8P02_17695).
5. Dephospho-CoA => CoA. ATP + Dephospho-CoA <=> ADP + CoA (R00130, EC 2.7.1.24). Catalysed by dephospho-CoA kinase: coaE (K8P02_03255).

[Biotin biosynthesis, pimeloyl-ACP/CoA => biotin (module M00123, complete in this genome)]
1. Pimeloyl-[acyl-carrier protein] => 8-Amino-7-oxononanoate. Pimeloyl-[acyl-carrier protein] + L-Alanine <=> 8-Amino-7-oxononanoate + Acyl-carrier protein + CO2 (R10124, EC 2.3.1.47). Catalysed by 8-amino-7-oxononanoate synthase: K8P02_10845.
2. New starting compound: Pimeloyl-CoA => 8-Amino-7-oxononanoate. Pimeloyl-CoA + L-Alanine <=> 8-Amino-7-oxononanoate + CoA + CO2 (R03210, EC 2.3.1.47). Catalysed by 8-amino-7-oxononanoate synthase: K8P02_10845.
3. 8-Amino-7-oxononanoate => 7,8-Diaminononanoate. S-Adenosyl-L-methionine + 8-Amino-7-oxononanoate <=> S-Adenosyl-4-methylthio-2-oxobutanoate + 7,8-Diaminononanoate (R03231, EC 2.6.1.62). Catalysed by adenosylmethionine---8-amino-7-oxononanoate aminotransferase: bioA (K8P02_10840).
4. 7,8-Diaminononanoate => Dethiobiotin. ATP + 7,8-Diaminononanoate + CO2 <=> ADP + Orthophosphate + Dethiobiotin (R03182, EC 6.3.3.3). Catalysed by dethiobiotin synthetase: bioD (K8P02_10860).
5. Dethiobiotin => Biotin. Dethiobiotin + Sulfur donor + 2 S-Adenosyl-L-methionine + 2 e- + 2 H+ <=> Biotin + 2 L-Methionine + 2 5'-Deoxyadenosine (R01078, EC 2.8.1.6). Catalysed by biotin synthase: hydE (K8P02_12910).

[Adenine ribonucleotide biosynthesis, IMP => ADP,ATP (module M00049, complete in this genome)]
1. IMP => N6-(1,2-Dicarboxyethyl)-AMP. GTP + IMP + L-Aspartate <=> GDP + Orthophosphate + N6-(1,2-Dicarboxyethyl)-AMP (R01135, EC 6.3.4.4). Catalysed by adenylosuccinate synthase: K8P02_12935.
2. N6-(1,2-Dicarboxyethyl)-AMP => AMP. N6-(1,2-Dicarboxyethyl)-AMP <=> Fumarate + AMP (R01083, EC 4.3.2.2). Catalysed by adenylosuccinate lyase: purB (K8P02_14770).
3. AMP => ADP. ATP + AMP <=> 2 ADP (R00127, EC 2.7.4.3). Catalysed by adenylate kinase: K8P02_02290.
4. ADP => ATP. ATP + NDP <=> ADP + Nucleoside triphosphate (R00331, EC 2.7.4.6). Catalysed by nucleoside-diphosphate kinase: ndk.

[C1-unit interconversion, prokaryotes (module M00140, complete in this genome)]
1. Tetrahydrofolate => 5,10-Methylenetetrahydrofolate. 5,10-Methylenetetrahydrofolate + Glycine + H2O <=> Tetrahydrofolate + L-Serine (R00945, EC 2.1.2.1). Catalysed by glycine hydroxymethyltransferase: K8P02_08210.
2. 5,10-Methylenetetrahydrofolate <=> 5,10-Methenyltetrahydrofolate. 5,10-Methylenetetrahydrofolate + NADP+ <=> 5,10-Methenyltetrahydrofolate + NADPH (R01220, EC 1.5.1.5). Catalysed by methylenetetrahydrofolate dehydrogenase (NADP+) / methenyltetrahydrofolate cyclohydrolase: folD (K8P02_11665).
3. 5,10-Methenyltetrahydrofolate <=> 10-Formyltetrahydrofolate. 5,10-Methenyltetrahydrofolate + H2O <=> 10-Formyltetrahydrofolate + H+ (R01655, EC 3.5.4.9). Catalysed by methylenetetrahydrofolate dehydrogenase (NADP+) / methenyltetrahydrofolate cyclohydrolase: folD; methenyltetrahydrofolate cyclohydrolase: K8P02_15585.
4. 10-Formyltetrahydrofolate => Tetrahydrofolate. Tetrahydrofolate + Formate + ATP <=> ADP + Orthophosphate + 10-Formyltetrahydrofolate (R00943, EC 6.3.4.3). Catalysed by formate--tetrahydrofolate ligase: K8P02_08220.

[Lipoic acid biosynthesis, plants and bacteria, octanoyl-ACP => dihydrolipoyl-E2/H (module M00881, complete in this genome)]
1. Octanoyl-[acp] => [Lipoyl-carrier protein E2]-N6-octanoyl-L-lysine. Octanoyl-[acp] + Lipoyl-carrier protein E2 <=> [Lipoyl-carrier protein E2]-N6-octanoyl-L-lysine + Acyl-carrier protein (R12427, EC 2.3.1.181). Catalysed by lipoyl(octanoyl) transferase: lipB (K8P02_08500).
2. [Lipoyl-carrier protein E2]-N6-octanoyl-L-lysine => Enzyme N6-(dihydrolipoyl)lysine. [Lipoyl-carrier protein E2]-N6-octanoyl-L-lysine + [Fe-S] cluster scaffold protein carrying a [4Fe-4S]2+ cluster + 2 S-Adenosyl-L-methionine + 2 Reduced [2Fe-2S] ferredoxin + 8 H+ <=> Enzyme N6-(dihydrolipoyl)lysine + [Fe-S] cluster scaffold protein + 2 Hydrogen sulfide + 4 Fe2+ + 2 L-Methionine + 2 5'-Deoxyadenosine + 2 Oxidized [2Fe-2S] ferredoxin (R12423, EC 2.8.1.8). Catalysed by lipoyl synthase: lipA (K8P02_01020).
3. From the substrate of step 1: Octanoyl-[acp] => [Glycine cleavage system H]-N6-octanoyl-L-lysine. Octanoyl-[acp] + Glycine cleavage system H <=> [Glycine cleavage system H]-N6-octanoyl-L-lysine + Acyl-carrier protein (R12428, EC 2.3.1.181). Catalysed by lipoyl(octanoyl) transferase: lipB.
4. [Glycine cleavage system H]-N6-octanoyl-L-lysine => Dihydrolipoylprotein. [Glycine cleavage system H]-N6-octanoyl-L-lysine + [Fe-S] cluster scaffold protein carrying a [4Fe-4S]2+ cluster + 2 S-Adenosyl-L-methionine + 2 Reduced [2Fe-2S] ferredoxin + 8 H+ <=> Dihydrolipoylprotein + [Fe-S] cluster scaffold protein + 2 Hydrogen sulfide + 4 Fe2+ + 2 L-Methionine + 2 5'-Deoxyadenosine + 2 Oxidized [2Fe-2S] ferredoxin (R12424, EC 2.8.1.8). Catalysed by lipoyl synthase: lipA.

[Pimeloyl-ACP biosynthesis, BioC-BioH pathway, malonyl-ACP => pimeloyl-ACP (module M00572, partly present)]
1. Malonyl-[acyl-carrier protein] => Malonyl-[acp] methyl ester. S-Adenosyl-L-methionine + Malonyl-[acyl-carrier protein] <=> S-Adenosyl-L-homocysteine + Malonyl-[acp] methyl ester (R09543, EC 2.1.1.197). Catalysed by malonyl-CoA O-methyltransferase: bioC (K8P02_10855).
2. Malonyl-[acp] methyl ester => 3-Ketoglutaryl-[acp] methyl ester. Malonyl-[acp] methyl ester + Malonyl-[acyl-carrier protein] <=> 3-Ketoglutaryl-[acp] methyl ester + CO2 + Acyl-carrier protein (R10115, EC 2.3.1.179). Catalysed by 3-oxoacyl-[acyl-carrier-protein] synthase II: fabF (K8P02_19280).
3. 3-Ketoglutaryl-[acp] methyl ester => 3-Hydroxyglutaryl-[acp] methyl ester. 3-Ketoglutaryl-[acp] methyl ester + NADPH + H+ <=> 3-Hydroxyglutaryl-[acp] methyl ester + NADP+ (R10116, EC 1.1.1.100). Catalysed by 3-oxoacyl-[acyl-carrier protein] reductase: fabG (K8P02_15370).
4. 3-Hydroxyglutaryl-[acp] methyl ester => Enoylglutaryl-[acp] methyl ester. Reaction R10117. No gene is listed for this step.
5. Enoylglutaryl-[acp] methyl ester => Glutaryl-[acp] methyl ester. Enoylglutaryl-[acp] methyl ester + NADPH + H+ <=> Glutaryl-[acp] methyl ester + NADP+ (R10118, EC 1.3.1.10). Catalysed by enoyl-[acyl-carrier protein] reductase I: K8P02_01000.
6. Glutaryl-[acp] methyl ester => 3-Ketopimeloyl-[acp] methyl ester. Glutaryl-[acp] methyl ester + Malonyl-[acyl-carrier protein] <=> 3-Ketopimeloyl-[acp] methyl ester + CO2 + Acyl-carrier protein (R10119, EC 2.3.1.179). Catalysed by 3-oxoacyl-[acyl-carrier-protein] synthase II: fabF.
7. 3-Ketopimeloyl-[acp] methyl ester => 3-Hydroxypimeloyl-[acp] methyl ester. 3-Ketopimeloyl-[acp] methyl ester + NADPH + H+ <=> 3-Hydroxypimeloyl-[acp] methyl ester + NADP+ (R10120, EC 1.1.1.100). Catalysed by 3-oxoacyl-[acyl-carrier protein] reductase: fabG.
8. 3-Hydroxypimeloyl-[acp] methyl ester => Enoylpimeloyl-[acp] methyl ester. Reaction R10121. No gene is listed for this step.
9. Enoylpimeloyl-[acp] methyl ester => Pimeloyl-[acyl-carrier protein] methyl ester. Enoylpimeloyl-[acp] methyl ester + NADPH + H+ <=> Pimeloyl-[acyl-carrier protein] methyl ester + NADP+ (R10122, EC 1.3.1.10). Catalysed by enoyl-[acyl-carrier protein] reductase I: K8P02_01000.
10. Pimeloyl-[acyl-carrier protein] methyl ester => Pimeloyl-[acyl-carrier protein]. Reaction R09725. No gene is listed for this step.

[Thiamine biosynthesis, prokaryotes, AIR (+ DXP/tyrosine) => TMP/TPP (module M00127, partly present)]
1. Sulfur-carrier protein => Adenylyl-[sulfur-carrier protein]. Reaction R07459. No gene is listed for this step.
2. Adenylyl-[sulfur-carrier protein] => Thiocarboxy-[sulfur-carrier protein]. Reaction R07461. No gene is listed for this step.
3. New starting compound: L-Tyrosine => Iminoglycine. L-Tyrosine + S-Adenosyl-L-methionine + Reduced acceptor <=> Iminoglycine + 4-Cresol + 5'-Deoxyadenosine + L-Methionine + Acceptor (R10246, EC 4.1.99.19). Catalysed by 2-iminoacetate synthase: thiH (K8P02_06500), hydG (K8P02_12915).
4. 1-Deoxy-D-xylulose 5-phosphate + Iminoglycine + Thiocarboxy-[sulfur-carrier protein] => 2-[(2R,5Z)-2-Carboxy-4-methylthiazol-5(2H)-ylidene]ethyl phosphate. 1-Deoxy-D-xylulose 5-phosphate + Iminoglycine + Thiocarboxy-[sulfur-carrier protein] <=> 2-[(2R,5Z)-2-Carboxy-4-methylthiazol-5(2H)-ylidene]ethyl phosphate + Sulfur-carrier protein + 2 H2O (R10247, EC 2.8.1.10). Catalysed by thiazole synthase: K8P02_06515.
5. 2-[(2R,5Z)-2-Carboxy-4-methylthiazol-5(2H)-ylidene]ethyl phosphate => 2-(2-Carboxy-4-methylthiazol-5-yl)ethyl phosphate. Reaction R09977. No gene is listed for this step.
6. New starting compound: Aminoimidazole ribotide => 4-Amino-2-methyl-5-(phosphooxymethyl)pyrimidine. Aminoimidazole ribotide + S-Adenosyl-L-methionine <=> 4-Amino-2-methyl-5-(phosphooxymethyl)pyrimidine + 5'-Deoxyadenosine + L-Methionine + Formate + CO (R03472, EC 4.1.99.17). Catalysed by phosphomethylpyrimidine synthase: thiC (K8P02_06510).
7. 4-Amino-2-methyl-5-(phosphooxymethyl)pyrimidine => 4-Amino-5-hydroxymethyl-2-methylpyrimidine diphosphate. ATP + 4-Amino-2-methyl-5-(phosphooxymethyl)pyrimidine <=> ADP + 4-Amino-5-hydroxymethyl-2-methylpyrimidine diphosphate (R04509, EC 2.7.4.7). Catalysed by hydroxymethylpyrimidine/phosphomethylpyrimidine kinase: thiD (K8P02_07965).
8. 4-Amino-5-hydroxymethyl-2-methylpyrimidine diphosphate + 2-(2-Carboxy-4-methylthiazol-5-yl)ethyl phosphate => Thiamin monophosphate. 4-Amino-5-hydroxymethyl-2-methylpyrimidine diphosphate + 2-(2-Carboxy-4-methylthiazol-5-yl)ethyl phosphate <=> Thiamin monophosphate + Diphosphate + CO2 (R10712, EC 2.5.1.3). Catalysed by thiamine-phosphate pyrophosphorylase: K8P02_06490, K8P02_06520.
9. Thiamin monophosphate => Thiamin diphosphate. ATP + Thiamin monophosphate <=> ADP + Thiamin diphosphate (R00617, EC 2.7.4.16). Catalysed by thiamine-monophosphate kinase: thiL (K8P02_14120).

[Menaquinone biosynthesis, chorismate (+ polyprenyl-PP) => menaquinol (module M00116, partly present)]
1. Chorismate <=> Isochorismate. Reaction R01717. No gene is listed for this step.
2. Isochorismate => 2-Succinyl-5-enolpyruvyl-6-hydroxy-3-cyclohexene-1-carboxylate. Isochorismate + 2-Oxoglutarate <=> 2-Succinyl-5-enolpyruvyl-6-hydroxy-3-cyclohexene-1-carboxylate + CO2 (R08165, EC 2.2.1.9). Catalysed by 2-succinyl-5-enolpyruvyl-6-hydroxy-3-cyclohexene-1-carboxylate synthase: menD (K8P02_03775).
3. 2-Succinyl-5-enolpyruvyl-6-hydroxy-3-cyclohexene-1-carboxylate => (1R,6R)-6-Hydroxy-2-succinylcyclohexa-2,4-diene-1-carboxylate. Reaction R08166. No gene is listed for this step.
4. (1R,6R)-6-Hydroxy-2-succinylcyclohexa-2,4-diene-1-carboxylate => 2-Succinylbenzoate. 2-Succinylbenzoate + H2O <=> (1R,6R)-6-Hydroxy-2-succinylcyclohexa-2,4-diene-1-carboxylate (R04031, EC 4.2.1.113). Catalysed by o-succinylbenzoate synthase: K8P02_03785.
5. 2-Succinylbenzoate => 2-Succinylbenzoyl-CoA. ATP + 2-Succinylbenzoate + CoA <=> AMP + Diphosphate + 2-Succinylbenzoyl-CoA (R04030, EC 6.2.1.26). Catalysed by o-succinylbenzoate---CoA ligase: K8P02_03790.
6. 2-Succinylbenzoyl-CoA => 1,4-Dihydroxy-2-naphthoyl-CoA. 2-Succinylbenzoyl-CoA <=> 1,4-Dihydroxy-2-naphthoyl-CoA + H2O (R07263, EC 4.1.3.36). Catalysed by naphthoate synthase: menB (K8P02_03780).
7. 1,4-Dihydroxy-2-naphthoyl-CoA => 1,4-Dihydroxy-2-naphthoate. Reaction R07262. No gene is listed for this step.
8. 1,4-Dihydroxy-2-naphthoate + all-trans-Polyprenyl diphosphate => Demethylmenaquinol. all-trans-Polyprenyl diphosphate + 1,4-Dihydroxy-2-naphthoate <=> Demethylmenaquinol + Diphosphate + CO2 (R10757, EC 2.5.1.74). Catalysed by 1,4-dihydroxy-2-naphthoate polyprenyltransferase: K8P02_13380.
9. Demethylmenaquinol => Menaquinol. Demethylmenaquinol + S-Adenosyl-L-methionine <=> Menaquinol + S-Adenosyl-L-homocysteine (R09736, EC 2.1.1.163). Catalysed by demethylmenaquinone methyltransferase / 2-methoxy-6-polyprenyl-1,4-benzoquinol methylase: ubiE (K8P02_01140).

[Pyridoxal phosphate biosynthesis, erythrose-4P => pyridoxal-P (module M00124, partly present)]
1. D-Erythrose 4-phosphate <=> 4-Phospho-D-erythronate. Reaction R01825. No gene is listed for this step.
2. 4-Phospho-D-erythronate <=> 2-Oxo-3-hydroxy-4-phosphobutanoate. 4-Phospho-D-erythronate + NAD+ <=> 2-Oxo-3-hydroxy-4-phosphobutanoate + NADH + H+ (R04210, EC 1.1.1.290). Catalysed by erythronate-4-phosphate dehydrogenase: pdxB (K8P02_19300).
3. 2-Oxo-3-hydroxy-4-phosphobutanoate <=> O-Phospho-4-hydroxy-L-threonine. O-Phospho-4-hydroxy-L-threonine + 2-Oxoglutarate <=> 2-Oxo-3-hydroxy-4-phosphobutanoate + L-Glutamate (R05085, EC 2.6.1.52). Catalysed by phosphoserine aminotransferase: serC (K8P02_08580).
4. O-Phospho-4-hydroxy-L-threonine => 2-Amino-3-oxo-4-phosphonooxybutyrate. Reaction R05681. No gene is listed for this step.
5. 2-Amino-3-oxo-4-phosphonooxybutyrate => 3-Amino-2-oxopropyl phosphate. Reaction R07406. No gene is listed for this step.
6. 3-Amino-2-oxopropyl phosphate => Pyridoxine phosphate. 3-Amino-2-oxopropyl phosphate + 1-Deoxy-D-xylulose 5-phosphate <=> Pyridoxine phosphate + Orthophosphate + 2 H2O (R05838, EC 2.6.99.2). Catalysed by pyridoxine 5-phosphate synthase: K8P02_14065.
7. Pyridoxine phosphate => Pyridoxal phosphate. Pyridoxine phosphate + Oxygen <=> Hydrogen peroxide + Pyridoxal phosphate (R00278, EC 1.4.3.5). Catalysed by pyridoxamine 5'-phosphate oxidase: pdxH (K8P02_11505).

[Further reactions]
- L-Glutamate => L-Glutamyl-tRNA(Glu). tRNA(Glu) + L-Glutamate + ATP <=> L-Glutamyl-tRNA(Glu) + Diphosphate + AMP (R05578, EC 6.1.1.17). Catalysed by glutamyl-tRNA synthetase: gltX (K8P02_16040).
- Hydroxymethylbilane => Uroporphyrinogen III. Hydroxymethylbilane <=> Uroporphyrinogen III + H2O (R03165, EC 4.2.1.75). Catalysed by uroporphyrinogen-III synthase: K8P02_18650.
- 2-Methoxy-6-all-trans-polyprenyl-1,4-benzoquinol => 5-Methoxy-2-methyl-3-(all-trans-polyprenyl)benzene-1,4-diol. S-Adenosyl-L-methionine + 2-Methoxy-6-all-trans-polyprenyl-1,4-benzoquinol <=> S-Adenosyl-L-homocysteine + 5-Methoxy-2-methyl-3-(all-trans-polyprenyl)benzene-1,4-diol (R09737, EC 2.1.1.201). Catalysed by demethylmenaquinone methyltransferase / 2-methoxy-6-polyprenyl-1,4-benzoquinol methylase: ubiE.
- Cob(II)yrinate a,c diamide => Adenosyl cobyrinate a,c diamide. 2 ATP + 2 Cob(II)yrinate a,c diamide + [Reduced NADPH---hemoprotein reductase] <=> 2 Triphosphate + 2 Adenosyl cobyrinate a,c diamide + [Oxidized NADPH---hemoprotein reductase] (R12184, EC 2.5.1.17). Catalysed by cob(I)alamin adenosyltransferase: K8P02_16235.
- D-Fructose 6-phosphate => D-Mannose 6-phosphate. D-Mannose 6-phosphate <=> D-Fructose 6-phosphate (R00772, EC 5.3.1.8). Catalysed by mannose-6-phosphate isomerase: K8P02_04790.
- UDP-glucose => UDP-glucuronate. UDP-glucose + H2O + 2 NAD+ <=> UDP-glucuronate + 2 NADH + 2 H+ (R00286, EC 1.1.1.22). Catalysed by UDPglucose 6-dehydrogenase: K8P02_07620.
- Thiamin monophosphate => Thiamine. Thiamin monophosphate + H2O <=> Thiamine + Orthophosphate (R02135, EC 3.1.3.1). Catalysed by alkaline phosphatase: K8P02_16175, K8P02_17985, K8P02_20590.
- Thiamine => Thiamin diphosphate. ATP + Thiamine <=> AMP + Thiamin diphosphate (R00619, EC 2.7.6.2). Catalysed by thiamine pyrophosphokinase: K8P02_21575.
- 8-Amino-7-(carboxyamino)nonanoate => Dethiobiotin. 8-Amino-7-(carboxyamino)nonanoate + ATP <=> Dethiobiotin + ADP + Orthophosphate (R12934, EC 6.3.3.3). Catalysed by dethiobiotin synthetase: bioD.
- Chorismate => 4-Amino-4-deoxychorismate. Chorismate + L-Glutamine <=> 4-Amino-4-deoxychorismate + L-Glutamate (R01716, EC 2.6.1.85). Catalysed by para-aminobenzoate synthetase component I: K8P02_08100.
- 4-Amino-4-deoxychorismate => 4-Aminobenzoate. 4-Amino-4-deoxychorismate <=> 4-Aminobenzoate + Pyruvate (R05553, EC 4.1.3.38). Catalysed by 4-amino-4-deoxychorismate lyase: K8P02_08105.
- GTP => 7,8-Dihydroneopterin 3'-triphosphate. GTP + H2O <=> 7,8-Dihydroneopterin 3'-triphosphate + Formate (R00424, EC 3.5.4.16). Catalysed by GTP cyclohydrolase IA: folE.
- 7,8-Dihydroneopterin 3'-triphosphate => 6-Pyruvoyltetrahydropterin. 7,8-Dihydroneopterin 3'-triphosphate <=> 6-Pyruvoyltetrahydropterin + Triphosphate (R04286, EC 4.2.3.12). Catalysed by 6-pyruvoyltetrahydropterin/6-carboxytetrahydropterin synthase: K8P02_02495.
- 4-Methyl-5-(2-phosphooxyethyl)thiazole + 4-Amino-5-hydroxymethyl-2-methylpyrimidine diphosphate => Thiamin monophosphate. 4-Amino-5-hydroxymethyl-2-methylpyrimidine diphosphate + 4-Methyl-5-(2-phosphooxyethyl)thiazole <=> Diphosphate + Thiamin monophosphate (R03223, EC 2.5.1.3). Catalysed by thiamine-phosphate pyrophosphorylase: K8P02_06490, K8P02_06520.
- NAD+ => NADP+. ATP + NAD+ <=> ADP + NADP+ (R00104, EC 2.7.1.23). Catalysed by NAD+ kinase: K8P02_14070.
- Dihydrofolate <=> Folate. Dihydrofolate + NAD+ <=> Folate + NADH + H+ (R02235, EC 1.5.1.3). Catalysed by dihydrofolate reductase: K8P02_01475.
- Folate => Tetrahydrofolate. Tetrahydrofolate + 2 NAD+ <=> Folate + 2 NADH + 2 H+ (R00937, EC 1.5.1.3). Catalysed by dihydrofolate reductase: K8P02_01475.
- Tetrahydrofolate <=> THF-L-glutamate. ATP + Tetrahydrofolate + L-Glutamate <=> ADP + Orthophosphate + THF-L-glutamate (R00942, EC 6.3.2.17). Catalysed by dihydrofolate synthase / folylpolyglutamate synthase: K8P02_10375.
- Folate => Tetrahydrofolate. Tetrahydrofolate + 2 NADP+ <=> Folate + 2 NADPH + 2 H+ (R00940, EC 1.5.1.3). Catalysed by dihydrofolate reductase: K8P02_01475.
- Dihydrofolate <=> Folate. Dihydrofolate + NADP+ <=> Folate + NADPH + H+ (R02236, EC 1.5.1.3). Catalysed by dihydrofolate reductase: K8P02_01475.
- 4-Amino-5-hydroxymethyl-2-methylpyrimidine => 4-Amino-2-methyl-5-(phosphooxymethyl)pyrimidine. ATP + 4-Amino-5-hydroxymethyl-2-methylpyrimidine <=> ADP + 4-Amino-2-methyl-5-(phosphooxymethyl)pyrimidine (R03471, EC 2.7.1.49). Catalysed by hydroxymethylpyrimidine/phosphomethylpyrimidine kinase: thiD.
- Enzyme N6-(dihydrolipoyl)lysine <=> Enzyme N6-(lipoyl)lysine. Enzyme N6-(dihydrolipoyl)lysine + NAD+ <=> Enzyme N6-(lipoyl)lysine + NADH + H+ (R07618, EC 1.8.1.4). Catalysed by dihydrolipoyl dehydrogenase: lpdA (K8P02_04670), lpdA (K8P02_18235).
- Pyridoxal <=> Pyridoxal phosphate. ATP + Pyridoxal <=> ADP + Pyridoxal phosphate (R00174, EC 2.7.1.35). Catalysed by pyridoxine kinase: K8P02_02520.
- L-Methionine => S-Adenosyl-L-methionine. Orthophosphate + Diphosphate + S-Adenosyl-L-methionine <=> ATP + L-Methionine + H2O (R00177, EC 2.5.1.6). Catalysed by S-adenosylmethionine synthetase: metK (K8P02_18595).
- Nicotinate => Nicotinate D-ribonucleotide. Nicotinate D-ribonucleotide + Diphosphate + ADP + Orthophosphate <=> Nicotinate + 5-Phospho-alpha-D-ribose 1-diphosphate + ATP + H2O + H+ (R01724, EC 6.3.4.21). Catalysed by nicotinate phosphoribosyltransferase: pncB (K8P02_13055).
- Cob(I)alamin => Cobamide coenzyme. ATP + Cob(I)alamin <=> Triphosphate + Cobamide coenzyme (R01492, EC 2.5.1.17). Catalysed by cob(I)alamin adenosyltransferase: K8P02_16235.
- Pyridoxine <=> Pyridoxine phosphate. ATP + Pyridoxine <=> ADP + Pyridoxine phosphate (R01909, EC 2.7.1.35). Catalysed by pyridoxine kinase: K8P02_02520.
- Octanoic acid => [Lipoyl-carrier protein E2]-N6-octanoyl-L-lysine. ATP + Octanoic acid + Lipoyl-carrier protein E2 <=> [Lipoyl-carrier protein E2]-N6-octanoyl-L-lysine + AMP + Diphosphate (R12429, EC 6.3.1.20). Catalysed by lipoate---protein ligase: K8P02_04675.
- 7,8-Dihydrobiopterin => Tetrahydrobiopterin. Tetrahydrobiopterin + NADP+ <=> 7,8-Dihydrobiopterin + NADPH + H+ (R11765, EC 1.5.1.3). Catalysed by dihydrofolate reductase: K8P02_01475.
- THF-polyglutamate <=> THF-polyglutamate. ATP + THF-polyglutamate(n) + L-Glutamate <=> ADP + Orthophosphate + THF-polyglutamate(n+1) (R04241, EC 6.3.2.17). Catalysed by dihydrofolate synthase / folylpolyglutamate synthase: K8P02_10375.

[Modules complete in this genome]
- Riboflavin biosynthesis, plants and bacteria, GTP => riboflavin/FMN/FAD (M00125)
- Tetrahydrofolate biosynthesis, GTP => THF (M00126)
- Adenine ribonucleotide biosynthesis, IMP => ADP,ATP (M00049)
- De novo pyrimidine biosynthesis, glutamine (+ PRPP) => UMP (M00051)
- Pyrimidine ribonucleotide biosynthesis, UMP => UDP/UTP,CDP/CTP (M00052)
- C1-unit interconversion, prokaryotes (M00140)
- NAD biosynthesis, aspartate => quinolinate => NAD (M00115)
- Pantothenate biosynthesis, valine/L-aspartate => pantothenate (M00119)
- Coenzyme A biosynthesis, pantothenate => CoA (M00120)
- Biotin biosynthesis, pimeloyl-ACP/CoA => biotin (M00123)
- Lipoic acid biosynthesis, plants and bacteria, octanoyl-ACP => dihydrolipoyl-E2/H (M00881)
